One subsystem of 76859.52 (emmamglass/PATHGENN), a genome-scale metabolic model of Fusobacterium animalis: 33 reactions.
The model file names no subsystems; reactions are grouped by the subsystem or pathway that their identifiers have in BiGG, VMH, KEGG or MetaCyc, so a group may be only a fragment of its pathway.

reaction | equation | compartment | EC | gene rule | PMID
Folate Transport (Plastidial Membrane) | Folate [extracellular] => Folate [cytosol] | several | - | - | -
L-methionine transport via diffusion (extracellular to periplasm) | L-Methionine [extracellular] => L-Methionine [cytosol] | several | - | - | -
L-leucine transport via diffusion (extracellular to periplasm) | L-Leucine [extracellular] => L-Leucine [cytosol] | several | - | - | -
TRANS-RXN0-240.cp | BIOT [extracellular] => BIOT [cytosol] | several | - | - | -
Nicotinamide Transport | Nicotinamide [extracellular] => Nicotinamide [cytosol] | several | - | - | -
Riboflavin permease | Riboflavin [extracellular] => Riboflavin [cytosol] | several | - | - | -
L-arginine transport via diffusion (extracellular to periplasm) | L-Arginine [extracellular] => L-Arginine [cytosol] | several | - | - | -
L-tyrosine transport via diffusion (extracellular to periplasm) | L-Tyrosine [extracellular] => L-Tyrosine [cytosol] | several | - | - | -
magnesium transport in/out via permease (no H+) | Mg [extracellular] => Mg [cytosol] | several | 1.A.35.-.- | - | -
Potassium uptake | K+ [extracellular] => K+ [cytosol] | several | 1.A.1.-.- | - | -
calcium (Ca+2) transport via diffusion (extracellular to periplasm) | Ca2+ [extracellular] => Ca2+ [cytosol] | several | - | - | -
tryptophan uptake | L-Tryptophan [extracellular] => L-Tryptophan [cytosol] | several | - | - | -
- | L-Glutamate [extracellular] + L-Proline [extracellular] => L-Glutamate [cytosol] + L-Proline [cytosol] | several | - | - | -
L-isoleucine transport via diffusion (extracellular to periplasm) | L-Isoleucine [extracellular] => L-Isoleucine [cytosol] | several | - | - | -
phosphate transport via diffusion (extracellular to periplasm) | Phosphate [extracellular] => Phosphate [cytosol] | several | - | - | -
chloride (Cl-1) transport via diffusion (extracellular to periplasm) | Cl- [extracellular] => Cl- [cytosol] | several | - | - | -
manganese transport in via permease (no H+) | Mn2+ [extracellular] => Mn2+ [cytosol] | several | - | - | -
cobalt (Co+2) transport via diffusion (extracellular to periplasm) | Co2+ [extracellular] => Co2+ [cytosol] | several | - | - | -
Vitamin B6 Transport (Plasma Membrane) | Pyridoxol [extracellular] => Pyridoxol [cytosol] | several | - | - | -
L-cysteine transport via diffusion (extracellular to periplasm) | L-Cysteine [extracellular] => L-Cysteine [cytosol] | several | - | - | -
L-histidine transport via diffusion (extracellular to periplasm) | L-Histidine [extracellular] => L-Histidine [cytosol] | several | - | - | -
L-lysine transport via diffusion (extracellular to periplasm) | L-Lysine [extracellular] => L-Lysine [cytosol] | several | - | - | -
Trans-Rxnbwi-115362.Ce.Maizeexp.Val_Val | L-Valine [extracellular] => L-Valine [cytosol] | several | - | - | -
L-serine via sodium symport (periplasm) | L-Serine [extracellular] + Na+ [extracellular] => L-Serine [cytosol] + Na+ [cytosol] | several | - | - | -
glycine transport in via sodium symport (periplasm) | Glycine [extracellular] + Na+ [extracellular] => Glycine [cytosol] + Na+ [cytosol] | several | - | - | -
Aspartate:Na+ symporter | L-Aspartate [extracellular] + Na+ [extracellular] => L-Aspartate [cytosol] + Na+ [cytosol] | several | - | - | -
Na+ Glutamine symporter | L-Glutamine [extracellular] + Na+ [extracellular] => L-Glutamine [cytosol] + Na+ [cytosol] | several | - | - | -
Alanine-Sodium Symporter | L-Alanine [extracellular] + Na+ [extracellular] => L-Alanine [cytosol] + Na+ [cytosol] | several | - | - | -
L-threonine  via sodium symport (periplasm) | L-Threonine [extracellular] + Na+ [extracellular] => L-Threonine [cytosol] + Na+ [cytosol] | several | - | - | -
L-phenylalanine transport via diffusion (extracellular to periplasm) | L-Phenylalanine [extracellular] => L-Phenylalanine [cytosol] | several | - | - | -
Asparagine/Na+ symporter | L-Asparagine [extracellular] + Na+ [extracellular] => L-Asparagine [cytosol] + Na+ [cytosol] | several | - | - | -
glucose transport via diffusion (extracellular to periplasm) | D-Glucose [extracellular] => D-Glucose [cytosol] | several | - | - | -
Hypoxanthine transport via diffusion (extracellular to periplasm) | HYXN [extracellular] => HYXN [cytosol] | several | - | - | -

Subsystem: Transport